One subsystem of filtered-Reactions.tbl (DriesClose/Validation-PaRMMoSaHN), a genome-scale metabolic model of an organism or community that the file does not name: 15 reactions and 6 genes.

reaction | equation | compartment | EC | gene rule | PMID
quinone reductase | H+ + NADH + Menaquinone 7 => NAD + mql7 | cytosol | 7.1.1.2, 1.6.5.3 | EABAIN_00225 or EABAIN_01915 | -
NADH:ubiquinone oxidoreductase | H+ + NADH + Q => NAD + QH2 | cytosol | 7.1.1.2, 1.6.5.3 | EABAIN_01915 or EABAIN_04430 or EABAIN_04435 | -
cytochrome oxidase bd (ubiquinol-8: 2 protons) (periplasm) | 2 H+ [cytosol] + 0.5 O2 [cytosol] + Ubiquinol-8 [cytosol] => H2O [cytosol] + 2 H+ [extracellular space] + Ubiquinone-8 [cytosol] | several | 7.1.1.7, 1.10.3.14 | EABAIN_03855 and EABAIN_03860 | -
NADH dehydrogenase (ubiquinone-8 & 3 protons) (periplasm) | 5 H+ [cytosol] + NADH [cytosol] + Ubiquinone-8 [cytosol] <=> NAD [cytosol] + 4 H+ [extracellular space] + Ubiquinol-8 [cytosol] | several | 7.1.1.2, 1.6.5.3 | EABAIN_01915 | -
dihydronicotinamide adenine dinucleotide-coenzyme Q reductase | H+ + NADH + Ubiquinone-8 => NAD + Ubiquinol-8 | cytosol | 7.1.1.2, 1.6.5.3 | EABAIN_01915 | -
Complex I dehydrogenase | H+ + NADH + Ubiquinone-6 => NAD + Ubiquinol-6 | cytosol | 7.1.1.2, 1.6.5.3 | EABAIN_01915 | -
ubiquinol oxidase | 4 H+ [cytosol] + O2 [cytosol] + 2 Ubiquinol-8 [cytosol] => 2 H2O [cytosol] + 4 H+ [extracellular space] + 2 Ubiquinone-8 [cytosol] | several | 7.1.1.7, 1.10.3.14 | EABAIN_03855 and EABAIN_03860 | -
NADH dehydrogenase (menaquinone-7 & 4 protons) | 5 H+ [cytosol] + NADH [cytosol] + Menaquinone 7 [cytosol] => NAD [cytosol] + 4 H+ [extracellular space] + mql7 [cytosol] | several | 7.1.1.2, 1.6.5.3 | EABAIN_01915 | -
NADH dehydrogenase (methylmenaquinone-7 & 4 protons) | 5 H+ [cytosol] + NADH [cytosol] + methylmenaquinone 7 [cytosol] <=> NAD [cytosol] + 4 H+ [extracellular space] + methymenaquinol 7 [cytosol] | several | 7.1.1.2, 1.6.5.3 | EABAIN_01915 | -
NADH dehydrogenase (menaquinone-8 & 0 protons) | H+ + NADH + Menaquinone 8 => NAD + Menaquinol 8 | cytosol | 7.1.1.2, 1.6.5.3 | EABAIN_01915 | -
NADH dehydrogenase (menaquinone-8 & 3 protons) (periplasm) | NAD [cytosol] + 3 H+ [extracellular space] + Menaquinol 8 [cytosol] => 4 H+ [cytosol] + NADH [cytosol] + Menaquinone 8 [cytosol] | several | 7.1.1.2, 1.6.5.3 | EABAIN_01915 | -
NADH dehydrogenase (menaquinone-8 & 2 protons) | 3 H+ [cytosol] + NADH [cytosol] + Menaquinone 8 [cytosol] => NAD [cytosol] + 2 H+ [extracellular space] + Menaquinol 8 [cytosol] | several | 7.1.1.2, 1.6.5.3 | EABAIN_01915 | -
NADH dehydrogenase (demethylmenaquinone-8 & 3 protons) (periplasm) | NAD [cytosol] + 3 H+ [extracellular space] + 2-Demethylmenaquinol 8 [cytosol] => 4 H+ [cytosol] + NADH [cytosol] + 2-Demethylmenaquinone 8 [cytosol] | several | 7.1.1.2, 1.6.5.3 | EABAIN_01915 | -
quinone reductase | H+ + NADH + 2-Demethylmenaquinone 8 => NAD + 2-Demethylmenaquinol 8 | cytosol | 7.1.1.2, 1.6.5.3 | EABAIN_00225 or EABAIN_01915 | -
NADH dehydrogenase (demethylmenaquinone-8 & 2.8 protons) | 3.8 H+ [cytosol] + NADH [cytosol] + 2-Demethylmenaquinone 8 [cytosol] => NAD [cytosol] + 2.8 H+ [extracellular space] + 2-Demethylmenaquinol 8 [cytosol] | several | 7.1.1.2, 1.6.5.3 | EABAIN_01915 | -

Subsystem: NADH to cytochrome bd oxidase electron transfer I